Biosynthesis of unsaturated fatty acids in Lactobacillus casei (strain ATCC 334)
Subsystem of Path2Models BMID000000141645, a genome-scale metabolic model of Lactobacillus casei (strain ATCC 334). It holds 8 reactions and 8 genes.
The model assigns no subsystems; reactions are grouped by the KEGG pathway of their KEGG reaction, so a group may be only a fragment of its pathway. Arrows are two-way because the pipeline did not curate directions.

- H2O + (2E)-Octadecenoyl-[acp] <-> 3-Hydroxyoctadecanoyl-[acp] in the intracellular. R07764 (EC 4.2.1.134), encoded by LSEI_2112 or LSEI_2121.
- H(+) + 3-Oxostearoyl-[acp] + NADPH <-> 3-Hydroxyoctadecanoyl-[acp] + NADP(+) in the intracellular. R07763 (EC 1.1.1.100), encoded by LSEI_0919 or LSEI_2057 or LSEI_2115.
- H(+) + 3-oxooctadecanoyl-CoA(4-) + NADPH <-> 3-hydroxyoctadecanoyl-CoA(4-) + NADP(+) in the intracellular. R07759 (EC 1.1.1.-, 1.1.1.211, 1.1.1.330), encoded by LSEI_0919 or LSEI_2057 or LSEI_2115.
- CO(2) + 3-Oxostearoyl-[acp] + holo-[acyl-carrier protein] <-> carboxyacetyl-[acyl-carrier protein] + palmitoyl-[acyl-carrier protein] in the intracellular. R07762 (EC 2.3.1.179, 2.3.1.199, 2.3.1.41), encoded by LSEI_2114.
- H(+) + NADH(2-) + (2E)-Octadecenoyl-[acp] <-> Octadecanoyl-[acyl-carrier protein] + NAD(+) in the intracellular. R07765 (EC 1.3.1.93), encoded by LSEI_2117.
- H2O + oleoyl-CoA(4-) <-> H(+) + CoA + oleate in the intracellular. Oleoyl-CoA hydrolase (EC 3.1.2.-, 3.1.2.2, 3.1.2.20), encoded by LSEI_1052.
- H2O + stearoyl-CoA(4-) <-> H(+) + CoA + stearate in the intracellular. Stearoyl-CoA hydrolase (EC 3.1.2.2, 3.1.2.20), encoded by LSEI_1052.
- H2O + palmitoyl-CoA <-> H(+) + palmitate + CoA in the intracellular. Palmitoyl-CoA hydrolase (EC 3.1.2.2, 3.1.2.22), encoded by LSEI_1052.

Genes: LSEI_2112, LSEI_2121, LSEI_2114, LSEI_0919, LSEI_2057, LSEI_2115, LSEI_2117, LSEI_1052